Alternate Carbon Metabolism in an organism or community that the file does not name
Subsystem of ModelinRefCondition_glyald (SystemsBioinformatics/cbmpy), a genome-scale metabolic model of an organism or community that the file does not name. It holds 19 reactions.
The model file names no subsystems; reactions are grouped by the subsystem or pathway that their identifiers have in BiGG, VMH, KEGG or MetaCyc, so a group may be only a fragment of its pathway.

reaction | equation | compartment | EC | gene rule | PMID
UGLT: UDPglucose--hexose-1-phosphate uridylyltransferase | alpha-D-Galactose 1-phosphate + UDPglucose <=> UDPgalactose + D-Glucose 1-phosphate | cytosol | 2.7.7.12 | - | -
PGMT: phosphoglucomutase | D-Glucose 1-phosphate <=> D-Glucose 6-phosphate | cytosol | 5.4.2.2, 5.4.2.5, 5.4.2.8 | - | -
UDPG4E: UDPglucose 4-epimerase | UDPglucose <=> UDPgalactose | cytosol | 5.1.3.2 | - | -
LCARS: lacaldehyde reductase (S-propane-1,2-diol forming) | H+ + NADH + L-Lactaldehyde <=> NAD+ + (S)-Propane-1,2-diol | cytosol | 1.1.1.77 | - | -
HEX7: D-fructokinase // D-fructose(D-mannose)kinase // fructokinase // fructokinase (phosphorylating) | ATP + D-Fructose => ADP + H+ + D-Fructose 6-phosphate | cytosol | 2.7.1.1, 2.7.1.4 | - | -
MAN6PI: mannose-6-phosphate isomerase | D-Mannose 6-phosphate <=> D-Fructose 6-phosphate | cytosol | 5.3.1.8 | - | -
PPM: phosphopentomutase | alpha-D-Ribose 1-phosphate <=> alpha-D-Ribose 5-phosphate | cytosol | 5.4.2, 5.4.2.2, 5.4.2.7 | - | -
PGLYCP: Phosphoglycolate phosphatase | H2O + 2-Phosphoglycolate => Phosphate + Glycolate | cytosol | 3.1.3.18 | - | -
PMANM: phosphomannomutase | D-Mannose 1-phosphate <=> D-Mannose 6-phosphate | cytosol | 5.4.2.8 | - | -
DRBK: Deoxyribokinase | ATP + Deoxyribose => ADP + H+ + 2-Deoxy-D-ribose 5-phosphate | cytosol | 2.7.1.15 | - | -
DRPA: deoxyribose-phosphate aldolase | 2-Deoxy-D-ribose 5-phosphate => Acetaldehyde + Glyceraldehyde 3-phosphate | cytosol | 4.1.2.4 | - | -
ALCD19: alcohol dehydrogenase (glycerol) | H+ + NADH + D-Glyceraldehyde <=> NAD+ + Glycerol | cytosol | 1.1.1.21, 1.1.1.72 | - | -
GLYCDx: Glycerol dehydrogenase | NAD+ + Glycerol => H+ + NADH + Dihydroxyacetone | cytosol | 1.1.1.6 | - | -
GLYK: glycerol kinase | ATP + Glycerol => ADP + H+ + Glycerol 3-phosphate | cytosol | 2.7.1.30 | - | -
G3PD2: glycerol-3-phosphate dehydrogenase (NAD) | NAD+ + Glycerol 3-phosphate <=> H+ + NADH + Dihydroxyacetone phosphate | cytosol | 1.1.1.94 | - | -
PFK_2: Phosphofructokinase (2) | ATP + D-Tagatose 6-phosphate => ADP + H+ + D-Tagatose 1,6-biphosphate | cytosol | 2.7.1.11, 2.7.1.144, 2.7.1.56 | - | -
CYTDH: Cytidine hydrolase | H2O + Cytidine => Cytosine + D-Ribose | cytosol | 3.2.2.3, 3.2.2.8 | - | -
RBK: ribokinase | ATP + D-Ribose => ADP + H+ + alpha-D-Ribose 5-phosphate | cytosol | 2.7.1.15 | - | -
TRSARr: tartronate semialdehyde reductase | H+ + NADH + 2-Hydroxy-3-oxopropanoate <=> NAD+ + (R)-Glycerate | cytosol | 1.1.1, 1.1.1.60 | - | -